Butanoate metabolism in an organism or community that the file does not name
Subsystem of FNEF8-bin_6_1_model_KBase_model (celawson87/reverseEcology), a genome-scale metabolic model of an organism or community that the file does not name. It holds 3 reactions and 7 genes.
The model file names no subsystems; reactions are grouped by the subsystem or pathway that their identifiers have in BiGG, VMH, KEGG or MetaCyc, so a group may be only a fragment of its pathway.

1. Acetoin racemase, EC 5.1.2.4
   ACTN <=> (S)-Acetoin  (cytosol_0)
   Genes: FNEF8-bin_6.genome.CDS.2621

2. Malate NAD oxidoreductase decarboxylating, EC 1.1.1.83
   NAD + D-Malate => NADH + CO2 + Pyruvate  (cytosol_0)
   Genes: (FNEF8-bin_6.genome.CDS.3612 or FNEF8-bin_6.genome.CDS.4334) and (FNEF8-bin_6.genome.CDS.3612 or FNEF8-bin_6.genome.CDS.4334)

3. Acetoacetate:CoA ligase (AMP-forming), EC 6.2.1.16
   ATP + CoA + Acetoacetate => PPi + AMP + H+ + Acetoacetyl-CoA  (cytosol_0)
   Genes: FNEF8-bin_6.genome.CDS.3977 or FNEF8-bin_6.genome.CDS.4498 or FNEF8-bin_6.genome.CDS.4520 or FNEF8-bin_6.genome.CDS.4484

Genes: FNEF8-bin_6.genome.CDS.2621, FNEF8-bin_6.genome.CDS.3612, FNEF8-bin_6.genome.CDS.4334, FNEF8-bin_6.genome.CDS.3977, FNEF8-bin_6.genome.CDS.4498, FNEF8-bin_6.genome.CDS.4520, FNEF8-bin_6.genome.CDS.4484